One subsystem of kaleta_new (LewisLabUCSD/celegans_reconciliation), a genome-scale metabolic model of Caenorhabditis elegans: 4 reactions and 2 genes.

- L-xylulose + H+ + NADPH => Xylitol + NADP+ in the nucleus. L-xylulose reductase (EC 1.1.1.10), encoded by dhs-21 [WBGene00000984]. Synonyms: xylitol dehydrogenase
proteins: R11D1.11
citations:
- L-Gulonate + NAD+ <=> 3-Dehydro-L-gulonate + H+ + NADH in the cytosol. L-gulonate 3-dehydrogenase (EC 1.1.1.45), encoded by Y71F9B.9 [WBGene00022130]. Synonyms: L-3-aldonate dehydrogenase
proteins: MONOMER909-4665
citations:
- 3-Dehydro-L-gulonate + H+ => CO2 + L-xylulose in the cytosol. dehydro-L-gulonate decarboxylase (EC 4.1.1.34), no gene assigned. Synonyms: keto-L-gulonate decarboxylase, 3-keto-L-gulonate decarboxylase,                          3-dehydro-L-gulonate carboxy-lyase
citations:
- L-xylulose + H+ + NADPH => Xylitol + NADP+ in the cytosol. L-xylulose reductase (EC 1.1.1.10), encoded by dhs-21 [WBGene00000984]. Synonyms: xylitol dehydrogenase
proteins: R11D1.11
citations:

Genes: dhs-21, Y71F9B.9

Subsystem: Pentose and Glucuronate Interconversions